Transport in an organism or community that the file does not name (part 1 of 103)
Subsystem of modelKMX_galactosidase (edkerk/pcSecYeastSpecies), a genome-scale metabolic model of an organism or community that the file does not name. It holds 21473 reactions and 269 genes.
The model file names no subsystems; reactions are grouped by the subsystem or pathway that their identifiers have in BiGG, VMH, KEGG or MetaCyc, so a group may be only a fragment of its pathway.

reaction | equation | compartment | EC | gene rule | PMID
UDPglucose:D-glucose-6-phosphate 1-alpha-D-glucosyltransferase | alpha-D-glucose 6-phosphate [mitochondrion] + UDP-D-glucose [mitochondrion] → H+ [cytoplasm] + alpha,alpha-trehalose 6-phosphate [mitochondrion] + UDP [mitochondrion] | several | - | KLMA_80317 | -
UDPglucose:D-glucose-6-phosphate 1-alpha-D-glucosyltransferase | alpha-D-glucose 6-phosphate [mitochondrion] + UDP-D-glucose [mitochondrion] → H+ [cytoplasm] + alpha,alpha-trehalose 6-phosphate [mitochondrion] + UDP [mitochondrion] | several | - | KLMA_20023 | -
UDPglucose:D-glucose-6-phosphate 1-alpha-D-glucosyltransferase | alpha-D-glucose 6-phosphate [mitochondrion] + UDP-D-glucose [mitochondrion] → H+ [cytoplasm] + alpha,alpha-trehalose 6-phosphate [mitochondrion] + UDP [mitochondrion] | several | - | KLMA_20074 | -
ADP[m]+3 H+[c]+phosphate[m]=>ATP[m]+3 H+[m]+H2O[m] | 3 H+ [cytoplasm] + ADP [mitochondrion] + phosphate [mitochondrion] → 3 H+ [mitochondrion] + H2O [mitochondrion] + ATP [mitochondrion] | several | - | KLMA_90010 | -
ADP[m]+3 H+[c]+phosphate[m]=>ATP[m]+3 H+[m]+H2O[m] | 3 H+ [cytoplasm] + ADP [mitochondrion] + phosphate [mitochondrion] → 3 H+ [mitochondrion] + H2O [mitochondrion] + ATP [mitochondrion] | several | - | KLMA_40417 | -
ADP[m]+3 H+[c]+phosphate[m]=>ATP[m]+3 H+[m]+H2O[m] | 3 H+ [cytoplasm] + ADP [mitochondrion] + phosphate [mitochondrion] → 3 H+ [mitochondrion] + H2O [mitochondrion] + ATP [mitochondrion] | several | - | KLMA_50597 | -
ADP[m]+3 H+[c]+phosphate[m]=>ATP[m]+3 H+[m]+H2O[m] | 3 H+ [cytoplasm] + ADP [mitochondrion] + phosphate [mitochondrion] → 3 H+ [mitochondrion] + H2O [mitochondrion] + ATP [mitochondrion] | several | - | KLMA_90009 | -
ADP[m]+3 H+[c]+phosphate[m]=>ATP[m]+3 H+[m]+H2O[m] | 3 H+ [cytoplasm] + ADP [mitochondrion] + phosphate [mitochondrion] → 3 H+ [mitochondrion] + H2O [mitochondrion] + ATP [mitochondrion] | several | - | KLMA_90012 | -
ADP[m]+3 H+[c]+phosphate[m]=>ATP[m]+3 H+[m]+H2O[m] | 3 H+ [cytoplasm] + ADP [mitochondrion] + phosphate [mitochondrion] → 3 H+ [mitochondrion] + H2O [mitochondrion] + ATP [mitochondrion] | several | - | KLMA_10024 | -
ADP[m]+3 H+[c]+phosphate[m]=>ATP[m]+3 H+[m]+H2O[m] | 3 H+ [cytoplasm] + ADP [mitochondrion] + phosphate [mitochondrion] → 3 H+ [mitochondrion] + H2O [mitochondrion] + ATP [mitochondrion] | several | - | KLMA_60192 | -
ADP[m]+3 H+[c]+phosphate[m]=>ATP[m]+3 H+[m]+H2O[m] | 3 H+ [cytoplasm] + ADP [mitochondrion] + phosphate [mitochondrion] → 3 H+ [mitochondrion] + H2O [mitochondrion] + ATP [mitochondrion] | several | - | KLMA_70216 | -
ADP[m]+3 H+[c]+phosphate[m]=>ATP[m]+3 H+[m]+H2O[m] | 3 H+ [cytoplasm] + ADP [mitochondrion] + phosphate [mitochondrion] → 3 H+ [mitochondrion] + H2O [mitochondrion] + ATP [mitochondrion] | several | - | KLMA_20085 | -
ADP[m]+3 H+[c]+phosphate[m]=>ATP[m]+3 H+[m]+H2O[m] | 3 H+ [cytoplasm] + ADP [mitochondrion] + phosphate [mitochondrion] → 3 H+ [mitochondrion] + H2O [mitochondrion] + ATP [mitochondrion] | several | - | KLMA_10717 | -
NADH:ubiquinone oxidoreductase | H+ [cytoplasm] + NADH [cytoplasm] + ubiquinone-6 [mitochondrion] → NAD [cytoplasm] + ubiquinol-6 [mitochondrion] | several | - | KLMA_10695 | -
NADH:ubiquinone oxidoreductase | H+ [cytoplasm] + NADH [cytoplasm] + ubiquinone-6 [mitochondrion] → NAD [cytoplasm] + ubiquinol-6 [mitochondrion] | several | - | KLMA_10279 | -
active diffusion: 2-(alpha-hydroxyethyl)thiamine diphosphate [m]=>[c] | 2-(alpha-hydroxyethyl)thiamine diphosphate [mitochondrion] + H2O [mitochondrion] + ATP [mitochondrion] → 2-(alpha-hydroxyethyl)thiamine diphosphate [cytoplasm] + H+ [mitochondrion] + ADP [mitochondrion] + phosphate [mitochondrion] | several | - | KLMA_10089 | -
active diffusion: 2-(alpha-hydroxyethyl)thiamine diphosphate [m]=>[c] | 2-(alpha-hydroxyethyl)thiamine diphosphate [mitochondrion] + H2O [mitochondrion] + ATP [mitochondrion] → 2-(alpha-hydroxyethyl)thiamine diphosphate [cytoplasm] + H+ [mitochondrion] + ADP [mitochondrion] + phosphate [mitochondrion] | several | - | KLMA_80021 | -
active diffusion: 2-(alpha-hydroxyethyl)thiamine diphosphate [m]=>[c] | 2-(alpha-hydroxyethyl)thiamine diphosphate [mitochondrion] + H2O [mitochondrion] + ATP [mitochondrion] → 2-(alpha-hydroxyethyl)thiamine diphosphate [cytoplasm] + H+ [mitochondrion] + ADP [mitochondrion] + phosphate [mitochondrion] | several | - | KLMA_30034 | -
active diffusion: fecosterol [c]=>[e] | ATP [cytoplasm] + H2O [cytoplasm] + fecosterol [cytoplasm] → H+ [cytoplasm] + ADP [cytoplasm] + phosphate [cytoplasm] + fecosterol [extracellular] | several | - | KLMA_20644 | -
active diffusion: fecosterol [c]=>[e] | ATP [cytoplasm] + H2O [cytoplasm] + fecosterol [cytoplasm] → H+ [cytoplasm] + ADP [cytoplasm] + phosphate [cytoplasm] + fecosterol [extracellular] | several | - | KLMA_50118 | -
active diffusion: fecosterol [c]=>[e] | ATP [cytoplasm] + H2O [cytoplasm] + fecosterol [cytoplasm] → H+ [cytoplasm] + ADP [cytoplasm] + phosphate [cytoplasm] + fecosterol [extracellular] | several | - | KLMA_70191 | -
active diffusion: fecosterol [c]=>[e] | ATP [cytoplasm] + H2O [cytoplasm] + fecosterol [cytoplasm] → H+ [cytoplasm] + ADP [cytoplasm] + phosphate [cytoplasm] + fecosterol [extracellular] | several | - | KLMA_10710 | -
active diffusion: fecosterol [c]=>[e] | ATP [cytoplasm] + H2O [cytoplasm] + fecosterol [cytoplasm] → H+ [cytoplasm] + ADP [cytoplasm] + phosphate [cytoplasm] + fecosterol [extracellular] | several | - | KLMA_50290 | -
active diffusion: glutathione [m]=>[c] | H2O [mitochondrion] + ATP [mitochondrion] + glutathione [mitochondrion] → H+ [mitochondrion] + ADP [mitochondrion] + phosphate [mitochondrion] + glutathione [cytoplasm] | several | - | KLMA_10506 | -
transport GSH from c to er | glutathione [cytoplasm] ⇌ glutathione [endoplasmic reticulum] | several | - | - | -
KLMA 10787 DSB OG M1 M9 ERAD2A sec Pdi1p complex | 2 glutathione [endoplasmic reticulum] + KLMA_10787_DSB_OG_M1_M9_misf [endoplasmic reticulum] → 2 H+[endoplasmic reticulum] + glutathione disulfide [endoplasmic reticulum] + KLMA_10787_DSB_OG_M1_M9_misf_G1 [endoplasmic reticulum] | several | - | - | -
KLMA_10787_DSB_OG_M1_M9_ER demanosylation_s_ERAD3A_sec_Mns1p_complex | 4 H2O[endoplasmic reticulum] + KLMA_10787_DSB_OG_M1_M9_misf_G1 [endoplasmic reticulum] → 4 D-mannose [endoplasmic reticulum] + KLMA_10787_DSB_OG_M1_M9_misf_G2 [endoplasmic reticulum] | several | - | - | -
KLMA_10787_DSB_OG_M1_M9_ERNG_FL_NG_Htm1p_Pdi1P complex ER demanosylation | 4 H2O[endoplasmic reticulum] + KLMA_10787_DSB_OG_M1_M9_misf_G2 [endoplasmic reticulum] → 4 D-mannose [endoplasmic reticulum] + KLMA_10787_DSB_OG_M1_M9_misf_G3 [endoplasmic reticulum] | several | - | - | -
D_mannose transport | D-mannose [cytoplasm] ⇌ D-mannose [endoplasmic reticulum] | several | - | - | -
diffusion: H+ [c]<=>[r] | H+ [cytoplasm] ⇌ H+[endoplasmic reticulum] | several | - | - | -
elongase II (3-oxooctadecanoyl-CoA) | H+[endoplasmic reticulum] + palmitoyl-CoA [endoplasmic reticulum] + malonyl-CoA [endoplasmic reticulum] → coenzyme A[endoplasmic reticulum] + 3-oxooctadecanoyl-CoA [endoplasmic reticulum] + CO2 [endoplasmic reticulum] | several | - | - | -
fatty-acid--CoA ligase (cerotic acid)[er] | coenzyme A[endoplasmic reticulum] + ATP [endoplasmic reticulum] + cerotic acid [endoplasmic reticulum] ⇌ hexacosanoyl-CoA [endoplasmic reticulum] + AMP [endoplasmic reticulum] + diphosphate [endoplasmic reticulum] | several | - | - | -
KLMA_10005_GPI_C26 saturated acyl chain is transferred to the sn-2 position_Gup1p | hexacosanoyl-CoA [endoplasmic reticulum] + KLMA_10005_GPI_G3 [endoplasmic reticulum] → H+[endoplasmic reticulum] + coenzyme A[endoplasmic reticulum] + KLMA_10005_GPI_G4 [endoplasmic reticulum] | several | - | - | -
KLMA_10005_GPI_the lipid moiety is further changed to ceramide consisting of PHS with a hydroxy-C26 fatty acid_Cwh43p_Gpi7p_Mcd4p_complex | ceramide-3(C26) [endoplasmic reticulum] + KLMA_10005_GPI_G4 [endoplasmic reticulum] → 1,2-diacyl-sn-glycerol[endoplasmic reticulum] + KLMA_10005_GPI_G5 [endoplasmic reticulum] | several | - | - | -
KLMA_10005_GPI_removes a PEtN on the second mannose_Ted1p | H2O[endoplasmic reticulum] + KLMA_10005_GPI_G5 [endoplasmic reticulum] → O-phosphoethanolamine [endoplasmic reticulum] + KLMA_10005_GPI_G6 [endoplasmic reticulum] | several | - | - | -
KLMA_10005_GPI_G6_ERNG_NG_OSTC_complex ER N-glycosylation | 2 Glucose(3)Mannose(9)GlucoseNAc(2)-PP-dolichol [endoplasmic reticulum] + KLMA_10005_GPI_G6 [endoplasmic reticulum] → 2 dolichyl phosphate[endoplasmic reticulum] + KLMA_10005_GPI_G6_G3M9 [endoplasmic reticulum] | several | - | - | -
KLMA_10005_GPI_G6_ERNG_FLI_NG_Cwh41p_complex ER Glycan trimming I | 2 H2O[endoplasmic reticulum] + KLMA_10005_GPI_G6_G3M9 [endoplasmic reticulum] → 2 D-glucose[endoplasmic reticulum] + KLMA_10005_GPI_G6_G2M9 [endoplasmic reticulum] | several | - | - | -
KLMA_10005_GPI_G6_ERNG_FLII_NG_Rot2p_complex ER Glycan trimming II | 2 H2O[endoplasmic reticulum] + KLMA_10005_GPI_G6_G2M9 [endoplasmic reticulum] → 2 D-glucose[endoplasmic reticulum] + KLMA_10005_GPI_G6_G1M9 [endoplasmic reticulum] | several | - | - | -
KLMA_10005_GPI_G6_ERNG_FLIII_NG_Rot2p_complex ER Glycan trimming III | 2 H2O[endoplasmic reticulum] + KLMA_10005_GPI_G6_G1M9 [endoplasmic reticulum] → 2 D-glucose[endoplasmic reticulum] + KLMA_10005_GPI_G6_M9 [endoplasmic reticulum] | several | - | - | -
KLMA_10005_GPI_G6_ERNG_FLIV_NG_Mns1p_complex ER demanosylation I | 2 H2O[endoplasmic reticulum] + KLMA_10005_GPI_G6_M9 [endoplasmic reticulum] → 2 D-mannose [endoplasmic reticulum] + KLMA_10005_GPI_G6_M8 [endoplasmic reticulum] | several | - | - | -
KLMA_10005_GPI_G6_M8_COPII_GPI_ERGL1C_sec_Sec12p_Sar1p_Sec23p_Sec24p_Emp24p_Erp1p_Erp2p_Erv25p_Bos1p_Bet1p_complex Pre budding complex forming for GPI-anchored proteins | H2O[endoplasmic reticulum] + GTP [endoplasmic reticulum] + KLMA_10005_GPI_G6_M8 [endoplasmic reticulum] → H+[endoplasmic reticulum] + GDP [endoplasmic reticulum] + phosphate [endoplasmic reticulum] + KLMA_10005_GPI_G6_M8_GPI_G1_COP [endoplasmic reticulum] | several | - | - | -
KLMA_10005_GPI_G6_M8_COPII_GPI_ERGLB_Sec13p_Sec31p_Sec16p_Sed4p_Sec5p_Sec17p COPII formation | KLMA_10005_GPI_G6_M8_GPI_G1_COP [endoplasmic reticulum] → KLMA 10005 GPI G6 M8 GPI G2 COP [cytoplasm] | several | - | - | -
KLMA_10005_GPI_G6_M8_COPII_GPI_ERGLB_Ypt1p_Uso1p_bug1p_Bet3p_Bet5p_Trs20p_Trs23p_Trs31p_Trs33p COPII fusion | H2O [cytoplasm] + GTP [cytoplasm] + KLMA 10005 GPI G6 M8 GPI G2 COP [cytoplasm] → H+ [cytoplasm] + phosphate [cytoplasm] + GDP [cytoplasm] + KLMA 10005 GPI G6 M8[Golgi] [Golgi] | several | - | - | -
elongase II or III (3-oxoicosanoyl-CoA) | H+[endoplasmic reticulum] + malonyl-CoA [endoplasmic reticulum] + stearoyl-CoA [endoplasmic reticulum] → coenzyme A[endoplasmic reticulum] + CO2 [endoplasmic reticulum] + 3-oxoicosanoyl-CoA [endoplasmic reticulum] | several | - | - | -
transport coenzyme A[c]to[er] | CoA [cytoplasm] ⇌ coenzyme A[endoplasmic reticulum] | several | - | - | -
B-ketoacyl-CoA reductase (3-hydroxyicosanoyl-CoA) | H+[endoplasmic reticulum] + NADPH[endoplasmic reticulum] + 3-oxoicosanoyl-CoA [endoplasmic reticulum] → NADP(+)[endoplasmic reticulum] + 3-hydroxyicosanoyl-CoA [endoplasmic reticulum] | several | - | - | -
diffusion: NADP(+) [c]<=>[r] | NADP(+) [cytoplasm] ⇌ NADP(+)[endoplasmic reticulum] | several | - | - | -
B-hydroxyacyl-CoA dehydratase (trans-icos-2-enoyl-CoA) | 3-hydroxyicosanoyl-CoA [endoplasmic reticulum] ⇌ H2O[endoplasmic reticulum] + trans-icos-2-enoyl-CoA [endoplasmic reticulum] | several | - | - | -
B-hydroxyacyl-CoA dehydratase (trans-octadec-2-enoyl-CoA) | 3-hydroxyoctadecanoyl-CoA [endoplasmic reticulum] ⇌ H2O[endoplasmic reticulum] + trans-octadec-2-enoyl-CoA [endoplasmic reticulum] | several | - | - | -
B-hydroxyacyl-CoA dehydratase (trans-docos-2-enoyl-CoA) | 3-hydroxydocosanoyl-CoA [endoplasmic reticulum] ⇌ H2O[endoplasmic reticulum] + trans-docos-2-enoyl-CoA [endoplasmic reticulum] | several | - | - | -
B-hydroxyacyl-CoA dehydratase (trans-tetracos-2-enoyl-CoA) | 3-hydroxytetracosanoyl-CoA [endoplasmic reticulum] ⇌ H2O[endoplasmic reticulum] + trans-tetracos-2-enoyl-CoA [endoplasmic reticulum] | several | - | - | -
B-hydroxyacyl-CoA dehydratase (trans-hexacos-2-enoyl-CoA) | (S)-3-hydroxyhexacosanoyl-CoA [endoplasmic reticulum] ⇌ H2O[endoplasmic reticulum] + trans-hexacos-2-enoyl-CoA [endoplasmic reticulum] | several | - | - | -
KLMA_10005_GPI_removal of the unsaturated acyl chain at the sn-2 position of diacylglycerol to form lyso-GPI_Per1p | H2O[endoplasmic reticulum] + KLMA_10005_GPI_G2 [endoplasmic reticulum] → oleate [endoplasmic reticulum] + KLMA_10005_GPI_G3 [endoplasmic reticulum] | several | - | - | -
oleate transporting out er | oleate [endoplasmic reticulum] ⇌ oleate [endoplasmic reticulum membrane] | several | - | - | -
transport oleate[c]to[er] | oleate [cytoplasm] ⇌ oleate [endoplasmic reticulum] | several | - | - | -
KLMA 10005 GPI G6 M9 ERAD misfold sec Kar2p complex | 14 H2O[endoplasmic reticulum] + 14 ATP [endoplasmic reticulum] + KLMA_10005_GPI_G6_M9 [endoplasmic reticulum] → 14 H+[endoplasmic reticulum] + 14 phosphate [endoplasmic reticulum] + 14 ADP [endoplasmic reticulum] + KLMA_10005_GPI_G6_M9_misf [endoplasmic reticulum] | several | - | - | -
elongase II or III (3-oxodocosanoyl-CoA) | H+[endoplasmic reticulum] + malonyl-CoA [endoplasmic reticulum] + icosanoyl-CoA [endoplasmic reticulum] → coenzyme A[endoplasmic reticulum] + CO2 [endoplasmic reticulum] + 3-oxodocosanoyl-CoA [endoplasmic reticulum] | several | - | - | -
B-ketoacyl-CoA reductase (3-hydroxydocosanoyl-CoA) | H+[endoplasmic reticulum] + NADPH[endoplasmic reticulum] + 3-oxodocosanoyl-CoA [endoplasmic reticulum] → NADP(+)[endoplasmic reticulum] + 3-hydroxydocosanoyl-CoA [endoplasmic reticulum] | several | - | - | -
elongase II or III (3-oxotetracosanoyl-CoA) | H+[endoplasmic reticulum] + malonyl-CoA [endoplasmic reticulum] + docosanoyl-CoA [endoplasmic reticulum] → coenzyme A[endoplasmic reticulum] + CO2 [endoplasmic reticulum] + 3-oxotetracosanoyl-CoA [endoplasmic reticulum] | several | - | - | -
B-ketoacyl-CoA reductase (3-hydroxytetracosanoyl-CoA) | H+[endoplasmic reticulum] + NADPH[endoplasmic reticulum] + 3-oxotetracosanoyl-CoA [endoplasmic reticulum] → NADP(+)[endoplasmic reticulum] + 3-hydroxytetracosanoyl-CoA [endoplasmic reticulum] | several | - | - | -
elongase III (3-oxohexacosanoyl-CoA) | H+[endoplasmic reticulum] + malonyl-CoA [endoplasmic reticulum] + tetracosanoyl-CoA [endoplasmic reticulum] → coenzyme A[endoplasmic reticulum] + CO2 [endoplasmic reticulum] + 3-oxohexacosanoyl-CoA [endoplasmic reticulum] | several | - | - | -
B-ketoacyl-CoA reductase ((S)-3-hydroxyhexacosanoyl-CoA) | H+[endoplasmic reticulum] + NADPH[endoplasmic reticulum] + 3-oxohexacosanoyl-CoA [endoplasmic reticulum] → NADP(+)[endoplasmic reticulum] + (S)-3-hydroxyhexacosanoyl-CoA [endoplasmic reticulum] | several | - | - | -
B-ketoacyl-CoA reductase (3-hydroxyoctadecanoyl-CoA) | H+[endoplasmic reticulum] + NADPH[endoplasmic reticulum] + 3-oxooctadecanoyl-CoA [endoplasmic reticulum] → NADP(+)[endoplasmic reticulum] + 3-hydroxyoctadecanoyl-CoA [endoplasmic reticulum] | several | - | - | -
trans-2-enoyl-CoA reductase (n-C18:0CoA) | H+[endoplasmic reticulum] + NADPH[endoplasmic reticulum] + trans-octadec-2-enoyl-CoA [endoplasmic reticulum] → NADP(+)[endoplasmic reticulum] + stearoyl-CoA [endoplasmic reticulum] | several | - | - | -
trans-2-enoyl-CoA reductase (n-C20:0CoA) | H+[endoplasmic reticulum] + NADPH[endoplasmic reticulum] + trans-icos-2-enoyl-CoA [endoplasmic reticulum] → NADP(+)[endoplasmic reticulum] + icosanoyl-CoA [endoplasmic reticulum] | several | - | - | -
trans-2-enoyl-CoA reductase (n-C22:0CoA) | H+[endoplasmic reticulum] + NADPH[endoplasmic reticulum] + trans-docos-2-enoyl-CoA [endoplasmic reticulum] → NADP(+)[endoplasmic reticulum] + docosanoyl-CoA [endoplasmic reticulum] | several | - | - | -
trans-2-enoyl-CoA reductase (n-C24:0CoA) | H+[endoplasmic reticulum] + NADPH[endoplasmic reticulum] + trans-tetracos-2-enoyl-CoA [endoplasmic reticulum] → NADP(+)[endoplasmic reticulum] + tetracosanoyl-CoA [endoplasmic reticulum] | several | - | - | -
trans-2-enoyl-CoA reductase (n-C26:0CoA) | H+[endoplasmic reticulum] + NADPH[endoplasmic reticulum] + trans-hexacos-2-enoyl-CoA [endoplasmic reticulum] → NADP(+)[endoplasmic reticulum] + hexacosanoyl-CoA [endoplasmic reticulum] | several | - | - | -
KLMA_10032_GPI_C26 saturated acyl chain is transferred to the sn-2 position_Gup1p | hexacosanoyl-CoA [endoplasmic reticulum] + KLMA_10032_GPI_G3 [endoplasmic reticulum] → H+[endoplasmic reticulum] + coenzyme A[endoplasmic reticulum] + KLMA_10032_GPI_G4 [endoplasmic reticulum] | several | - | - | -
KLMA_10032_GPI_the lipid moiety is further changed to ceramide consisting of PHS with a hydroxy-C26 fatty acid_Cwh43p_Gpi7p_Mcd4p_complex | ceramide-3(C26) [endoplasmic reticulum] + KLMA_10032_GPI_G4 [endoplasmic reticulum] → 1,2-diacyl-sn-glycerol[endoplasmic reticulum] + KLMA_10032_GPI_G5 [endoplasmic reticulum] | several | - | - | -
KLMA_10032_GPI_removes a PEtN on the second mannose_Ted1p | H2O[endoplasmic reticulum] + KLMA_10032_GPI_G5 [endoplasmic reticulum] → O-phosphoethanolamine [endoplasmic reticulum] + KLMA_10032_GPI_G6 [endoplasmic reticulum] | several | - | - | -
KLMA_10032_GPI_G6_ERNG_NG_OSTC_complex ER N-glycosylation | 6 Glucose(3)Mannose(9)GlucoseNAc(2)-PP-dolichol [endoplasmic reticulum] + KLMA_10032_GPI_G6 [endoplasmic reticulum] → 6 dolichyl phosphate[endoplasmic reticulum] + KLMA_10032_GPI_G6_G3M9 [endoplasmic reticulum] | several | - | - | -
KLMA_10032_GPI_G6_ERNG_FLI_NG_Cwh41p_complex ER Glycan trimming I | 6 H2O[endoplasmic reticulum] + KLMA_10032_GPI_G6_G3M9 [endoplasmic reticulum] → 6 D-glucose[endoplasmic reticulum] + KLMA_10032_GPI_G6_G2M9 [endoplasmic reticulum] | several | - | - | -
KLMA_10032_GPI_G6_ERNG_FLII_NG_Rot2p_complex ER Glycan trimming II | 6 H2O[endoplasmic reticulum] + KLMA_10032_GPI_G6_G2M9 [endoplasmic reticulum] → 6 D-glucose[endoplasmic reticulum] + KLMA_10032_GPI_G6_G1M9 [endoplasmic reticulum] | several | - | - | -
KLMA_10032_GPI_G6_ERNG_FLIII_NG_Rot2p_complex ER Glycan trimming III | 6 H2O[endoplasmic reticulum] + KLMA_10032_GPI_G6_G1M9 [endoplasmic reticulum] → 6 D-glucose[endoplasmic reticulum] + KLMA_10032_GPI_G6_M9 [endoplasmic reticulum] | several | - | - | -
KLMA_10032_GPI_G6_ERNG_FLIV_NG_Mns1p_complex ER demanosylation I | 6 H2O[endoplasmic reticulum] + KLMA_10032_GPI_G6_M9 [endoplasmic reticulum] → 6 D-mannose [endoplasmic reticulum] + KLMA_10032_GPI_G6_M8 [endoplasmic reticulum] | several | - | - | -
KLMA_10032_GPI_G6_M8_COPII_GPI_ERGL1C_sec_Sec12p_Sar1p_Sec23p_Sec24p_Emp24p_Erp1p_Erp2p_Erv25p_Bos1p_Bet1p_complex Pre budding complex forming for GPI-anchored proteins | H2O[endoplasmic reticulum] + GTP [endoplasmic reticulum] + KLMA_10032_GPI_G6_M8 [endoplasmic reticulum] → H+[endoplasmic reticulum] + GDP [endoplasmic reticulum] + phosphate [endoplasmic reticulum] + KLMA_10032_GPI_G6_M8_GPI_G1_COP [endoplasmic reticulum] | several | - | - | -
KLMA_10032_GPI_G6_M8_COPII_GPI_ERGLB_Sec13p_Sec31p_Sec16p_Sed4p_Sec5p_Sec17p COPII formation | KLMA_10032_GPI_G6_M8_GPI_G1_COP [endoplasmic reticulum] → KLMA 10032 GPI G6 M8 GPI G2 COP [cytoplasm] | several | - | - | -
KLMA_10032_GPI_G6_M8_COPII_GPI_ERGLB_Ypt1p_Uso1p_bug1p_Bet3p_Bet5p_Trs20p_Trs23p_Trs31p_Trs33p COPII fusion | H2O [cytoplasm] + GTP [cytoplasm] + KLMA 10032 GPI G6 M8 GPI G2 COP [cytoplasm] → H+ [cytoplasm] + phosphate [cytoplasm] + GDP [cytoplasm] + KLMA 10032 GPI G6 M8[Golgi] [Golgi] | several | - | - | -
ceramide-3 synthase (26C) | H+[endoplasmic reticulum] + NADPH[endoplasmic reticulum] + oxygen[endoplasmic reticulum] + ceramide-2(C26) [endoplasmic reticulum] → NADP(+)[endoplasmic reticulum] + H2O[endoplasmic reticulum] + ceramide-3(C26) [endoplasmic reticulum] | several | - | - | -
KLMA_10005_GPI_G6_M9_ER demanosylation_s_ERAD3A_sec_Mns1p_complex | 2 H2O[endoplasmic reticulum] + KLMA_10005_GPI_G6_M9_misf_G1 [endoplasmic reticulum] → 2 D-mannose [endoplasmic reticulum] + KLMA_10005_GPI_G6_M9_misf_G2 [endoplasmic reticulum] | several | - | - | -
KLMA_10005_GPI_G6_M9_ERNG_FL_NG_Htm1p_Pdi1P complex ER demanosylation | 2 H2O[endoplasmic reticulum] + KLMA_10005_GPI_G6_M9_misf_G2 [endoplasmic reticulum] → 2 D-mannose [endoplasmic reticulum] + KLMA_10005_GPI_G6_M9_misf_G3 [endoplasmic reticulum] | several | - | - | -
KLMA 10005 GPI G6 M9 GPImisfoldII | H2O[endoplasmic reticulum] + KLMA_10005_GPI_G6_M9_misf_G3 [endoplasmic reticulum] → 6-O-2-O-alpha-D-mannosyl-(1-2)-{alpha-D-mannosyl-2-O-((2-aminoethyl)phosphoryl)-(1-2)-alpha-D-mannosyl-(1-6)-2-O-((2-aminoethyl)phosphoryl)-alpha-D-mannosyl-(1-4)-alpha-D-glucosaminyl}-O-inositol-P-ceramide C (C26) [endoplasmic reticulum] + KLMA_10005_GPI_G6_M9_misf_G4 [endoplasmic reticulum] | several | - | - | -
KLMA_10005_GPI_GPI transfer using sugar and lipid dispatched from misfolded GPI protein_GPIR_complex | KLMA_10005 [endoplasmic reticulum] + 6-O-2-O-alpha-D-mannosyl-(1-2)-{alpha-D-mannosyl-2-O-((2-aminoethyl)phosphoryl)-(1-2)-alpha-D-mannosyl-(1-6)-2-O-((2-aminoethyl)phosphoryl)-alpha-D-mannosyl-(1-4)-alpha-D-glucosaminyl}-O-inositol-P-ceramide C (C26) [endoplasmic reticulum] → H2O[endoplasmic reticulum] + KLMA_10005_GPI_G6 [endoplasmic reticulum] | several | - | - | -
KLMA 10005 GPI G6 M9 cycle accumulation sec acc kar2p complex | 140 H2O[endoplasmic reticulum] + 140 ATP [endoplasmic reticulum] + KLMA_10005_GPI_G6_M9_misf2 [endoplasmic reticulum] → 140 H+[endoplasmic reticulum] + 140 phosphate [endoplasmic reticulum] + 140 ADP [endoplasmic reticulum] + KLMA_10005_GPI_G6_M9_misfolding_acc [endoplasmic reticulum] | several | - | - | -
KLMA 10008 ERAD misfold sec Kar2p complex | 15 H2O[endoplasmic reticulum] + 15 ATP [endoplasmic reticulum] + KLMA_10008 [endoplasmic reticulum] → 15 H+[endoplasmic reticulum] + 15 phosphate [endoplasmic reticulum] + 15 ADP [endoplasmic reticulum] + KLMA_10008_misf [endoplasmic reticulum] | several | - | - | -
KLMA 10008 cycle accumulation sec acc kar2p complex | 150 H2O[endoplasmic reticulum] + 150 ATP [endoplasmic reticulum] + KLMA_10008_misf2 [endoplasmic reticulum] → 150 H+[endoplasmic reticulum] + 150 phosphate [endoplasmic reticulum] + 150 ADP [endoplasmic reticulum] + KLMA_10008_misfolding_acc [endoplasmic reticulum] | several | - | - | -
KLMA_10008_COPII_TransM_ERGL1B_sec_Sec12p_Sar1p_Sec23p_Sec24p_Bet1p_Bos1p_complex Pre budding complex forming for soluble proteins | H2O[endoplasmic reticulum] + GTP [endoplasmic reticulum] + KLMA_10008 [endoplasmic reticulum] → H+[endoplasmic reticulum] + GDP [endoplasmic reticulum] + phosphate [endoplasmic reticulum] + KLMA_10008_COP_coated [endoplasmic reticulum] | several | - | - | -
KLMA_10008_COPII_common_ERGLA_Sec12p_Sar1p_Sec23p_Sec24p_Erv29p COPII formation | KLMA_10008_COP_coated [endoplasmic reticulum] → KLMA 10008 COP coated [cytoplasm] | several | - | - | -
KLMA_10008_COPII_common_ERGLA_Ypt1p_Uso1p_bug1p_Bet3p_Bet5p_Trs20p_Trs23p_Trs31p_Trs33p COPII fusion | H2O [cytoplasm] + GTP [cytoplasm] + KLMA 10008 COP coated [cytoplasm] → H+ [cytoplasm] + phosphate [cytoplasm] + GDP [cytoplasm] + KLMA_10008[Golgi] [Golgi] | several | - | - | -
KLMA_10009_ERNG_FLI_NG_Cwh41p_complex ER Glycan trimming I | H2O[endoplasmic reticulum] + KLMA_10009_G3M9 [endoplasmic reticulum] → D-glucose[endoplasmic reticulum] + KLMA_10009_G2M9 [endoplasmic reticulum] | several | - | - | -
KLMA_10009_ERNG_FLII_NG_Rot2p_complex ER Glycan trimming II | H2O[endoplasmic reticulum] + KLMA_10009_G2M9 [endoplasmic reticulum] → D-glucose[endoplasmic reticulum] + KLMA_10009_G1M9 [endoplasmic reticulum] | several | - | - | -
KLMA_10009_ERNG_FLIII_NG_Rot2p_complex ER Glycan trimming III | H2O[endoplasmic reticulum] + KLMA_10009_G1M9 [endoplasmic reticulum] → D-glucose[endoplasmic reticulum] + KLMA_10009_M9 [endoplasmic reticulum] | several | - | - | -
KLMA_10009_ERNG_FLIV_NG_Mns1p_complex ER demanosylation I | H2O[endoplasmic reticulum] + KLMA_10009_M9 [endoplasmic reticulum] → D-mannose [endoplasmic reticulum] + KLMA_10009_M8 [endoplasmic reticulum] | several | - | - | -
KLMA_10009_M8_COPII_TransM_ERGL1B_sec_Sec12p_Sar1p_Sec23p_Sec24p_Bet1p_Bos1p_complex Pre budding complex forming for soluble proteins | H2O[endoplasmic reticulum] + GTP [endoplasmic reticulum] + KLMA_10009_M8 [endoplasmic reticulum] → H+[endoplasmic reticulum] + GDP [endoplasmic reticulum] + phosphate [endoplasmic reticulum] + KLMA_10009_M8_COP_coated [endoplasmic reticulum] | several | - | - | -
KLMA_10009_M8_COPII_common_ERGLA_Sec12p_Sar1p_Sec23p_Sec24p_Erv29p COPII formation | KLMA_10009_M8_COP_coated [endoplasmic reticulum] → KLMA 10009 M8 COP coated [cytoplasm] | several | - | - | -
KLMA_10009_M8_COPII_common_ERGLA_Ypt1p_Uso1p_bug1p_Bet3p_Bet5p_Trs20p_Trs23p_Trs31p_Trs33p COPII fusion | H2O [cytoplasm] + GTP [cytoplasm] + KLMA 10009 M8 COP coated [cytoplasm] → H+ [cytoplasm] + phosphate [cytoplasm] + GDP [cytoplasm] + KLMA 10009 M8[Golgi] [Golgi] | several | - | - | -
KLMA 10009 M9 ERAD misfold sec Kar2p complex | 13 H2O[endoplasmic reticulum] + 13 ATP [endoplasmic reticulum] + KLMA_10009_M9 [endoplasmic reticulum] → 13 H+[endoplasmic reticulum] + 13 phosphate [endoplasmic reticulum] + 13 ADP [endoplasmic reticulum] + KLMA_10009_M9_misf [endoplasmic reticulum] | several | - | - | -
D_glucose transport | D-glucose [cytoplasm] ⇌ D-glucose[endoplasmic reticulum] | several | - | - | -
KLMA_10009_M9_ER demanosylation_s_ERAD3A_sec_Mns1p_complex | H2O[endoplasmic reticulum] + KLMA_10009_M9_misf_G1 [endoplasmic reticulum] → D-mannose [endoplasmic reticulum] + KLMA_10009_M9_misf_G2 [endoplasmic reticulum] | several | - | - | -
KLMA_10009_M9_ERNG_FL_NG_Htm1p_Pdi1P complex ER demanosylation | H2O[endoplasmic reticulum] + KLMA_10009_M9_misf_G2 [endoplasmic reticulum] → D-mannose [endoplasmic reticulum] + KLMA_10009_M9_misf_G3 [endoplasmic reticulum] | several | - | - | -
KLMA 10009 M9 cycle accumulation sec acc kar2p complex | 130 H2O[endoplasmic reticulum] + 130 ATP [endoplasmic reticulum] + KLMA_10009_M9_misf2 [endoplasmic reticulum] → 130 H+[endoplasmic reticulum] + 130 phosphate [endoplasmic reticulum] + 130 ADP [endoplasmic reticulum] + KLMA_10009_M9_misfolding_acc [endoplasmic reticulum] | several | - | - | -
KLMA 10010 ERAD misfold sec Kar2p complex | 15 H2O[endoplasmic reticulum] + 15 ATP [endoplasmic reticulum] + KLMA_10010 [endoplasmic reticulum] → 15 H+[endoplasmic reticulum] + 15 phosphate [endoplasmic reticulum] + 15 ADP [endoplasmic reticulum] + KLMA_10010_misf [endoplasmic reticulum] | several | - | - | -
KLMA 10010 cycle accumulation sec acc kar2p complex | 150 H2O[endoplasmic reticulum] + 150 ATP [endoplasmic reticulum] + KLMA_10010_misf2 [endoplasmic reticulum] → 150 H+[endoplasmic reticulum] + 150 phosphate [endoplasmic reticulum] + 150 ADP [endoplasmic reticulum] + KLMA_10010_misfolding_acc [endoplasmic reticulum] | several | - | - | -
KLMA_10010_COPII_TransM_ERGL1B_sec_Sec12p_Sar1p_Sec23p_Sec24p_Bet1p_Bos1p_complex Pre budding complex forming for soluble proteins | H2O[endoplasmic reticulum] + GTP [endoplasmic reticulum] + KLMA_10010 [endoplasmic reticulum] → H+[endoplasmic reticulum] + GDP [endoplasmic reticulum] + phosphate [endoplasmic reticulum] + KLMA_10010_COP_coated [endoplasmic reticulum] | several | - | - | -
KLMA_10010_COPII_common_ERGLA_Sec12p_Sar1p_Sec23p_Sec24p_Erv29p COPII formation | KLMA_10010_COP_coated [endoplasmic reticulum] → KLMA 10010 COP coated [cytoplasm] | several | - | - | -
KLMA_10010_COPII_common_ERGLA_Ypt1p_Uso1p_bug1p_Bet3p_Bet5p_Trs20p_Trs23p_Trs31p_Trs33p COPII fusion | H2O [cytoplasm] + GTP [cytoplasm] + KLMA 10010 COP coated [cytoplasm] → H+ [cytoplasm] + phosphate [cytoplasm] + GDP [cytoplasm] + KLMA_10010[Golgi] [Golgi] | several | - | - | -
KLMA 10024 ERAD misfold sec Kar2p complex | 2 H2O[endoplasmic reticulum] + 2 ATP [endoplasmic reticulum] + KLMA_10024 [endoplasmic reticulum] → 2 H+[endoplasmic reticulum] + 2 phosphate [endoplasmic reticulum] + 2 ADP [endoplasmic reticulum] + KLMA_10024_misf [endoplasmic reticulum] | several | - | - | -
KLMA 10024 cycle accumulation sec acc kar2p complex | 20 H2O[endoplasmic reticulum] + 20 ATP [endoplasmic reticulum] + KLMA_10024_misf2 [endoplasmic reticulum] → 20 H+[endoplasmic reticulum] + 20 phosphate [endoplasmic reticulum] + 20 ADP [endoplasmic reticulum] + KLMA_10024_misfolding_acc [endoplasmic reticulum] | several | - | - | -
KLMA_10024_COPII_TransM_ERGL1B_sec_Sec12p_Sar1p_Sec23p_Sec24p_Bet1p_Bos1p_complex Pre budding complex forming for soluble proteins | H2O[endoplasmic reticulum] + GTP [endoplasmic reticulum] + KLMA_10024 [endoplasmic reticulum] → H+[endoplasmic reticulum] + GDP [endoplasmic reticulum] + phosphate [endoplasmic reticulum] + KLMA_10024_COP_coated [endoplasmic reticulum] | several | - | - | -
KLMA_10024_COPII_common_ERGLA_Sec12p_Sar1p_Sec23p_Sec24p_Erv29p COPII formation | KLMA_10024_COP_coated [endoplasmic reticulum] → KLMA 10024 COP coated [cytoplasm] | several | - | - | -
KLMA_10024_COPII_common_ERGLA_Ypt1p_Uso1p_bug1p_Bet3p_Bet5p_Trs20p_Trs23p_Trs31p_Trs33p COPII fusion | H2O [cytoplasm] + GTP [cytoplasm] + KLMA 10024 COP coated [cytoplasm] → H+ [cytoplasm] + phosphate [cytoplasm] + GDP [cytoplasm] + KLMA_10024[Golgi] [Golgi] | several | - | - | -
KLMA_10032_GPI_removal of the unsaturated acyl chain at the sn-2 position of diacylglycerol to form lyso-GPI_Per1p | H2O[endoplasmic reticulum] + KLMA_10032_GPI_G2 [endoplasmic reticulum] → oleate [endoplasmic reticulum] + KLMA_10032_GPI_G3 [endoplasmic reticulum] | several | - | - | -
KLMA 10032 GPI G6 M9 ERAD misfold sec Kar2p complex | 11 H2O[endoplasmic reticulum] + 11 ATP [endoplasmic reticulum] + KLMA_10032_GPI_G6_M9 [endoplasmic reticulum] → 11 H+[endoplasmic reticulum] + 11 phosphate [endoplasmic reticulum] + 11 ADP [endoplasmic reticulum] + KLMA_10032_GPI_G6_M9_misf [endoplasmic reticulum] | several | - | - | -
KLMA_10032_GPI_G6_M9_ER demanosylation_s_ERAD3A_sec_Mns1p_complex | 6 H2O[endoplasmic reticulum] + KLMA_10032_GPI_G6_M9_misf_G1 [endoplasmic reticulum] → 6 D-mannose [endoplasmic reticulum] + KLMA_10032_GPI_G6_M9_misf_G2 [endoplasmic reticulum] | several | - | - | -
KLMA_10032_GPI_G6_M9_ERNG_FL_NG_Htm1p_Pdi1P complex ER demanosylation | 6 H2O[endoplasmic reticulum] + KLMA_10032_GPI_G6_M9_misf_G2 [endoplasmic reticulum] → 6 D-mannose [endoplasmic reticulum] + KLMA_10032_GPI_G6_M9_misf_G3 [endoplasmic reticulum] | several | - | - | -
KLMA 10032 GPI G6 M9 GPImisfoldII | H2O[endoplasmic reticulum] + KLMA_10032_GPI_G6_M9_misf_G3 [endoplasmic reticulum] → 6-O-2-O-alpha-D-mannosyl-(1-2)-{alpha-D-mannosyl-2-O-((2-aminoethyl)phosphoryl)-(1-2)-alpha-D-mannosyl-(1-6)-2-O-((2-aminoethyl)phosphoryl)-alpha-D-mannosyl-(1-4)-alpha-D-glucosaminyl}-O-inositol-P-ceramide C (C26) [endoplasmic reticulum] + KLMA_10032_GPI_G6_M9_misf_G4 [endoplasmic reticulum] | several | - | - | -
KLMA_10032_GPI_GPI transfer using sugar and lipid dispatched from misfolded GPI protein_GPIR_complex | 6-O-2-O-alpha-D-mannosyl-(1-2)-{alpha-D-mannosyl-2-O-((2-aminoethyl)phosphoryl)-(1-2)-alpha-D-mannosyl-(1-6)-2-O-((2-aminoethyl)phosphoryl)-alpha-D-mannosyl-(1-4)-alpha-D-glucosaminyl}-O-inositol-P-ceramide C (C26) [endoplasmic reticulum] + KLMA_10032 [endoplasmic reticulum] → H2O[endoplasmic reticulum] + KLMA_10032_GPI_G6 [endoplasmic reticulum] | several | - | - | -
KLMA 10032 GPI G6 M9 cycle accumulation sec acc kar2p complex | 110 H2O[endoplasmic reticulum] + 110 ATP [endoplasmic reticulum] + KLMA_10032_GPI_G6_M9_misf2 [endoplasmic reticulum] → 110 H+[endoplasmic reticulum] + 110 phosphate [endoplasmic reticulum] + 110 ADP [endoplasmic reticulum] + KLMA_10032_GPI_G6_M9_misfolding_acc [endoplasmic reticulum] | several | - | - | -
KLMA_10053_ERNG_FLI_NG_Cwh41p_complex ER Glycan trimming I | 3 H2O[endoplasmic reticulum] + KLMA_10053_G3M9 [endoplasmic reticulum] → 3 D-glucose[endoplasmic reticulum] + KLMA_10053_G2M9 [endoplasmic reticulum] | several | - | - | -
KLMA_10053_ERNG_FLII_NG_Rot2p_complex ER Glycan trimming II | 3 H2O[endoplasmic reticulum] + KLMA_10053_G2M9 [endoplasmic reticulum] → 3 D-glucose[endoplasmic reticulum] + KLMA_10053_G1M9 [endoplasmic reticulum] | several | - | - | -
KLMA_10053_ERNG_FLIII_NG_Rot2p_complex ER Glycan trimming III | 3 H2O[endoplasmic reticulum] + KLMA_10053_G1M9 [endoplasmic reticulum] → 3 D-glucose[endoplasmic reticulum] + KLMA_10053_M9 [endoplasmic reticulum] | several | - | - | -
KLMA_10053_ERNG_FLIV_NG_Mns1p_complex ER demanosylation I | 3 H2O[endoplasmic reticulum] + KLMA_10053_M9 [endoplasmic reticulum] → 3 D-mannose [endoplasmic reticulum] + KLMA_10053_M8 [endoplasmic reticulum] | several | - | - | -
KLMA_10053_M8_COPII_TransM_ERGL1B_sec_Sec12p_Sar1p_Sec23p_Sec24p_Bet1p_Bos1p_complex Pre budding complex forming for soluble proteins | H2O[endoplasmic reticulum] + GTP [endoplasmic reticulum] + KLMA_10053_M8 [endoplasmic reticulum] → H+[endoplasmic reticulum] + GDP [endoplasmic reticulum] + phosphate [endoplasmic reticulum] + KLMA_10053_M8_COP_coated [endoplasmic reticulum] | several | - | - | -
KLMA_10053_M8_COPII_common_ERGLA_Sec12p_Sar1p_Sec23p_Sec24p_Erv29p COPII formation | KLMA_10053_M8_COP_coated [endoplasmic reticulum] → KLMA 10053 M8 COP coated [cytoplasm] | several | - | - | -
KLMA_10053_M8_COPII_common_ERGLA_Ypt1p_Uso1p_bug1p_Bet3p_Bet5p_Trs20p_Trs23p_Trs31p_Trs33p COPII fusion | H2O [cytoplasm] + GTP [cytoplasm] + KLMA 10053 M8 COP coated [cytoplasm] → H+ [cytoplasm] + phosphate [cytoplasm] + GDP [cytoplasm] + KLMA 10053 M8[Golgi] [Golgi] | several | - | - | -
KLMA 10053 M9 ERAD misfold sec Kar2p complex | 12 H2O[endoplasmic reticulum] + 12 ATP [endoplasmic reticulum] + KLMA_10053_M9 [endoplasmic reticulum] → 12 H+[endoplasmic reticulum] + 12 phosphate [endoplasmic reticulum] + 12 ADP [endoplasmic reticulum] + KLMA_10053_M9_misf [endoplasmic reticulum] | several | - | - | -
KLMA_10053_M9_ER demanosylation_s_ERAD3A_sec_Mns1p_complex | 3 H2O[endoplasmic reticulum] + KLMA_10053_M9_misf_G1 [endoplasmic reticulum] → 3 D-mannose [endoplasmic reticulum] + KLMA_10053_M9_misf_G2 [endoplasmic reticulum] | several | - | - | -
KLMA_10053_M9_ERNG_FL_NG_Htm1p_Pdi1P complex ER demanosylation | 3 H2O[endoplasmic reticulum] + KLMA_10053_M9_misf_G2 [endoplasmic reticulum] → 3 D-mannose [endoplasmic reticulum] + KLMA_10053_M9_misf_G3 [endoplasmic reticulum] | several | - | - | -
KLMA 10053 M9 cycle accumulation sec acc kar2p complex | 120 H2O[endoplasmic reticulum] + 120 ATP [endoplasmic reticulum] + KLMA_10053_M9_misf2 [endoplasmic reticulum] → 120 H+[endoplasmic reticulum] + 120 phosphate [endoplasmic reticulum] + 120 ADP [endoplasmic reticulum] + KLMA_10053_M9_misfolding_acc [endoplasmic reticulum] | several | - | - | -
KLMA 10071 ERAD misfold sec Kar2p complex | 15 H2O[endoplasmic reticulum] + 15 ATP [endoplasmic reticulum] + KLMA_10071 [endoplasmic reticulum] → 15 H+[endoplasmic reticulum] + 15 phosphate [endoplasmic reticulum] + 15 ADP [endoplasmic reticulum] + KLMA_10071_misf [endoplasmic reticulum] | several | - | - | -
KLMA 10071 cycle accumulation sec acc kar2p complex | 150 H2O[endoplasmic reticulum] + 150 ATP [endoplasmic reticulum] + KLMA_10071_misf2 [endoplasmic reticulum] → 150 H+[endoplasmic reticulum] + 150 phosphate [endoplasmic reticulum] + 150 ADP [endoplasmic reticulum] + KLMA_10071_misfolding_acc [endoplasmic reticulum] | several | - | - | -
KLMA_10071_COPII_TransM_ERGL1B_sec_Sec12p_Sar1p_Sec23p_Sec24p_Bet1p_Bos1p_complex Pre budding complex forming for soluble proteins | H2O[endoplasmic reticulum] + GTP [endoplasmic reticulum] + KLMA_10071 [endoplasmic reticulum] → H+[endoplasmic reticulum] + GDP [endoplasmic reticulum] + phosphate [endoplasmic reticulum] + KLMA_10071_COP_coated [endoplasmic reticulum] | several | - | - | -
KLMA_10071_COPII_common_ERGLA_Sec12p_Sar1p_Sec23p_Sec24p_Erv29p COPII formation | KLMA_10071_COP_coated [endoplasmic reticulum] → KLMA 10071 COP coated [cytoplasm] | several | - | - | -
KLMA_10071_COPII_common_ERGLA_Ypt1p_Uso1p_bug1p_Bet3p_Bet5p_Trs20p_Trs23p_Trs31p_Trs33p COPII fusion | H2O [cytoplasm] + GTP [cytoplasm] + KLMA 10071 COP coated [cytoplasm] → H+ [cytoplasm] + phosphate [cytoplasm] + GDP [cytoplasm] + KLMA_10071[Golgi] [Golgi] | several | - | - | -
KLMA_10078_OG_M1_ERNG_FLI_NG_Cwh41p_complex ER Glycan trimming I | 2 H2O[endoplasmic reticulum] + KLMA_10078_OG_M1_G3M9 [endoplasmic reticulum] → 2 D-glucose[endoplasmic reticulum] + KLMA_10078_OG_M1_G2M9 [endoplasmic reticulum] | several | - | - | -
KLMA_10078_OG_M1_ERNG_FLII_NG_Rot2p_complex ER Glycan trimming II | 2 H2O[endoplasmic reticulum] + KLMA_10078_OG_M1_G2M9 [endoplasmic reticulum] → 2 D-glucose[endoplasmic reticulum] + KLMA_10078_OG_M1_G1M9 [endoplasmic reticulum] | several | - | - | -
KLMA_10078_OG_M1_ERNG_FLIII_NG_Rot2p_complex ER Glycan trimming III | 2 H2O[endoplasmic reticulum] + KLMA_10078_OG_M1_G1M9 [endoplasmic reticulum] → 2 D-glucose[endoplasmic reticulum] + KLMA_10078_OG_M1_M9 [endoplasmic reticulum] | several | - | - | -
KLMA_10078_OG_M1_ERNG_FLIV_NG_Mns1p_complex ER demanosylation I | 2 H2O[endoplasmic reticulum] + KLMA_10078_OG_M1_M9 [endoplasmic reticulum] → 2 D-mannose [endoplasmic reticulum] + KLMA_10078_OG_M1_M8 [endoplasmic reticulum] | several | - | - | -
KLMA_10078_OG_M1_M8_COPII_TransM_ERGL1B_sec_Sec12p_Sar1p_Sec23p_Sec24p_Bet1p_Bos1p_complex Pre budding complex forming for soluble proteins | H2O[endoplasmic reticulum] + GTP [endoplasmic reticulum] + KLMA_10078_OG_M1_M8 [endoplasmic reticulum] → H+[endoplasmic reticulum] + GDP [endoplasmic reticulum] + phosphate [endoplasmic reticulum] + KLMA_10078_OG_M1_M8_COP_coated [endoplasmic reticulum] | several | - | - | -
KLMA_10078_OG_M1_M8_COPII_common_ERGLA_Sec12p_Sar1p_Sec23p_Sec24p_Erv29p COPII formation | KLMA_10078_OG_M1_M8_COP_coated [endoplasmic reticulum] → KLMA 10078 OG M1 M8 COP coated [cytoplasm] | several | - | - | -